L-lyxose degradation in an organism or community that the file does not name
Subsystem of output_pathwaytools_HS (PaulineGHG/aucomana), a genome-scale metabolic model of an organism or community that the file does not name. It holds 3 reactions and 6 genes.

reaction | equation | compartment | EC | gene rule | PMID
LYXK-RXN: cryptic L-xylulose kinase | L-xylulose + ATP => H+ + L-xylulose 5-phosphate + ADP | cytosol | - | EcHS_A3784 | -
LXULRU5P-RXN: L-ribulose-5-phosphate 3-epimerase | L-xylulose 5-phosphate => L-ribulose 5-phosphate | cytosol | - | (EcHS_A4441) or (EcHS_A3786) | -
RIBULPEPIM-RXN: L-ribulose-5-phosphate 4-epimerase | L-ribulose 5-phosphate <=> D-xylulose 5-phosphate | cytosol | - | (EcHS_A4442) or (EcHS_A3787) or (EcHS_A0065) | -